A KEGG organism pathway
Organism: Campylobacter coli CVM N29710 (Prokaryotes > Bacteria > Campylobacterota > Campylobacter)
The steps and any description are KEGG's general ones. This genome's genes are matched to them by orthology.

Genes:
* G157_00405: aspartate racemase [K25316; EC 5.1.1.10]

The pathway described above: Nonribosomal peptide structures - Campylobacter coli CVM N29710
KEGG pathway ccc01054
Class: Metabolism > Metabolism of terpenoids and polyketides
